One subsystem of AGORA2 Streptococcus mutans TCI 268, a genome-scale metabolic model of Streptococcus mutans TCI 268, version 2.01: 116 reactions and 7 genes.

1. 10-methyl-undecanoyl-ACPmalonyl-[acyl-carrier-protein] C-acyltransferase (decarboxylating), EC 2.3.1.41
   10-methyl-undecanoyl-ACP + H+ + Malonyl-[acyl-carrier protein] => 12-methyl-3-oxo-tridecanoyl-ACP + acyl carrier protein + CO2  (cytosol)
   Genes: KC3_RS0107590 and KC3_RS0107615

2. 12-methyl-3-oxo-tridecanoyl-ACPNADP+ oxidoreductase, EC 1.1.1.100
   12-methyl-3-oxo-tridecanoyl-ACP + H+ + NADPH <=> 12-methyl-3-hydroxy-tridecanoyl-ACP + NADP+  (cytosol)
   Genes: KC3_RS0107595

3. 12-methyl-tridecanoyl-ACPmalonyl-[acyl-carrier-protein] C-acyltransferase (decarboxylating), EC 2.3.1.41
   12-methyl-tridecanoyl-ACP + H+ + Malonyl-[acyl-carrier protein] => 14-methyl-3-oxo-pentadecanoyl-ACP + acyl carrier protein + CO2  (cytosol)
   Genes: KC3_RS0107590 and KC3_RS0107615

4. 14-methyl-3-oxo-pentadecanoyl-ACPNADP+ oxidoreductase, EC 1.1.1.100
   14-methyl-3-oxo-pentadecanoyl-ACP + H+ + NADPH <=> 14-methyl-3-hydroxy-pentadecanoyl-ACP + NADP+  (cytosol)
   Genes: KC3_RS0107595

5. 2-methylpropionyl-ACPmalonyl-[acyl-carrier-protein] C-acyltransferase (decarboxylating), EC 2.3.1.41
   2-methylpropionyl-ACP,isobutyryl-ACP + H+ + Malonyl-[acyl-carrier protein] => 4-methyl-3-oxo-pentanoyl-ACP + acyl carrier protein + CO2  (cytosol)
   Genes: KC3_RS0107590 and KC3_RS0107615

6. 4-methyl-3-oxo-pentanoyl-ACPNADP+ oxidoreductase, EC 1.1.1.100
   4-methyl-3-oxo-pentanoyl-ACP + H+ + NADPH <=> 4-methyl-3-hydroxy-pentanoyl-ACP + NADP+  (cytosol)
   Genes: KC3_RS0107595

7. 3-methylbutanoyl-ACPmalonyl-[acyl-carrier-protein] C-acyltransferase (decarboxylating), EC 2.3.1.41
   3-methylbutanoyl-ACP,isovaleryl-ACP + H+ + Malonyl-[acyl-carrier protein] => 5-methyl-3-oxo-hexanoyl-ACP + acyl carrier protein + CO2  (cytosol)
   Genes: KC3_RS0107590 and KC3_RS0107615

8. 5-methyl-3-oxo-hexanoyl-ACPNADP+ oxidoreductase, EC 1.1.1.100
   5-methyl-3-oxo-hexanoyl-ACP + H+ + NADPH <=> 5-methyl-3-hydroxy-hexanoyl-ACP + NADP+  (cytosol)
   Genes: KC3_RS0107595

9. 5-methyl-3-hydroxy-hexanoyl-ACP hydro-lyase, EC 4.2.1.59
   5-methyl-3-hydroxy-hexanoyl-ACP => 5-methyl-trans-hex-2-enoyl-ACP + H2O  (cytosol)

10. 5-methyl-trans-hex-2-enoyl-ACPNAD+ oxidoreductase (A-specific), EC 1.3.1.9
   5-methyl-trans-hex-2-enoyl-ACP + H+ + NADH => 5-methyl-hexanoyl-ACP + NAD+  (cytosol)

11. 5-methyl-hexanoyl-ACPmalonyl-[acyl-carrier-protein] C-acyltransferase (decarboxylating), EC 2.3.1.41
   5-methyl-hexanoyl-ACP + H+ + Malonyl-[acyl-carrier protein] => 7-methyl-3-oxo-octanoyl-ACP + acyl carrier protein + CO2  (cytosol)
   Genes: KC3_RS0107590 and KC3_RS0107615

12. 7-methyl-3-oxo-octanoyl-ACPNADP+ oxidoreductase, EC 1.1.1.100
   7-methyl-3-oxo-octanoyl-ACP + H+ + NADPH <=> 7-methyl-3-hydroxy-octanoyl-ACP + NADP+  (cytosol)
   Genes: KC3_RS0107595

13. 7-methyl-3-hydroxy-octanoyl-ACP hydro-lyase, EC 4.2.1.59
   7-methyl-3-hydroxy-octanoyl-ACP => 7-methyl-trans-oct-2-enoyl-ACP + H2O  (cytosol)

14. 7-methyl-trans-oct-2-enoyl-ACPNAD+ oxidoreductase (A-specific), EC 1.3.1.9
   7-methyl-trans-oct-2-enoyl-ACP + H+ + NADH => 7-methyl-octanoyl-ACP + NAD+  (cytosol)

15. 7-methyl-octanoyl-ACPmalonyl-[acyl-carrier-protein] C-acyltransferase (decarboxylating), EC 2.3.1.41
   7-methyl-octanoyl-ACP + H+ + Malonyl-[acyl-carrier protein] => 9-methyl-3-oxo-decanoyl-ACP + acyl carrier protein + CO2  (cytosol)
   Genes: KC3_RS0107615 and KC3_RS0107590

16. 9-methyl-3-oxo-decanoyl-ACPNADP+ oxidoreductase, EC 1.1.1.100
   9-methyl-3-oxo-decanoyl-ACP + H+ + NADPH <=> 9-methyl-3-hydroxy-decanoyl-ACP + NADP+  (cytosol)
   Genes: KC3_RS0107595

17. 9-methyl-3-hydroxy-decanoyl-ACP hydro-lyase, EC 4.2.1.59
   9-methyl-3-hydroxy-decanoyl-ACP => 9-methyl-trans-dec-2-enoyl-ACP + H2O  (cytosol)

18. 9-methyl-trans-dec-2-enoyl-ACPNAD+ oxidoreductase (A-specific), EC 1.3.1.9
   9-methyl-trans-dec-2-enoyl-ACP + H+ + NADH => 9-methyl-decanoyl-ACP + NAD+  (cytosol)

19. 9-methyl-decanoyl-ACPmalonyl-[acyl-carrier-protein] C-acyltransferase (decarboxylating), EC 2.3.1.41
   9-methyl-decanoyl-ACP + H+ + Malonyl-[acyl-carrier protein] => 11-methyl-3-oxo-dodecanoyl-ACP + acyl carrier protein + CO2  (cytosol)
   Genes: KC3_RS0107590 and KC3_RS0107615

20. 11-methyl-3-oxo-dodecanoyl-ACPNADP+ oxidoreductase, EC 1.1.1.100
   11-methyl-3-oxo-dodecanoyl-ACP + H+ + NADPH <=> 11-methyl-3-hydroxy-dodecanoyl-ACP + NADP+  (cytosol)
   Genes: KC3_RS0107595

21. 11-methyl-3-hydroxy-dodecanoyl-ACP hydro-lyase, EC 4.2.1.59
   11-methyl-3-hydroxy-dodecanoyl-ACP => 11-methyl-trans-dodec-2-enoyl-ACP + H2O  (cytosol)

22. 11-methyl-trans-dodec-2-enoyl-ACPNAD+ oxidoreductase (A-specific), EC 1.3.1.9
   11-methyl-trans-dodec-2-enoyl-ACP + H+ + NADH => 11-methyl-dodecanoyl-ACP + NAD+  (cytosol)

23. 11-methyl-dodecanoyl-ACPmalonyl-[acyl-carrier-protein] C-acyltransferase (decarboxylating), EC 2.3.1.41
   11-methyl-dodecanoyl-ACP + H+ + Malonyl-[acyl-carrier protein] => 13-methyl-3-oxo-tetra-decanoyl-ACP + acyl carrier protein + CO2  (cytosol)
   Genes: KC3_RS0107615 and KC3_RS0107590

24. 13-methyl-3-oxo-tetra-decanoyl-ACPNADP+ oxidoreductase, EC 1.1.1.100
   13-methyl-3-oxo-tetra-decanoyl-ACP + H+ + NADPH <=> 13-methyl-3-hydroxy-tetra-decanoyl-ACP + NADP+  (cytosol)
   Genes: KC3_RS0107595

25. 13-methyl-3-hydroxy-tetra-decanoyl-ACP hydro-lyase, EC 4.2.1.59
   13-methyl-3-hydroxy-tetra-decanoyl-ACP => 13-methyl-trans-tetra-dec-2-enoyl-ACP + H2O  (cytosol)

26. 13-methyl-trans-tetra-dec-2-enoyl-ACPNAD+ oxidoreductase (A-specific), EC 1.3.1.9
   13-methyl-trans-tetra-dec-2-enoyl-ACP + H+ + NADH => 13-methyl-tetra-decanoyl-ACP + NAD+  (cytosol)

27. 13-methyl-tetra-decanoyl-ACPmalonyl-[acyl-carrier-protein] C-acyltransferase (decarboxylating), EC 2.3.1.41
   13-methyl-tetra-decanoyl-ACP + H+ + Malonyl-[acyl-carrier protein] => 15-methyl-3-oxo-hexa-decanoyl-ACP + acyl carrier protein + CO2  (cytosol)
   Genes: KC3_RS0107590 and KC3_RS0107615

28. 15-methyl-3-oxo-hexa-decanoyl-ACPNADP+ oxidoreductase, EC 1.1.1.100
   15-methyl-3-oxo-hexa-decanoyl-ACP + H+ + NADPH <=> 15-methyl-3-hydroxy-hexa-decanoyl-ACP + NADP+  (cytosol)
   Genes: KC3_RS0107595

29. 15-methyl-3-hydroxy-hexa-decanoyl-ACP hydro-lyase, EC 4.2.1.59
   15-methyl-3-hydroxy-hexa-decanoyl-ACP => 15-methyl-trans-hexa-dec-2-enoyl-ACP + H2O  (cytosol)

30. 15-methyl-trans-hexa-dec-2-enoyl-ACPNAD+ oxidoreductase (A-specific), EC 1.3.1.9
   15-methyl-trans-hexa-dec-2-enoyl-ACP + H+ + NADH => 15-methyl-hexa-decanoyl-ACP + NAD+  (cytosol)

31. 4-methyl-3-oxo-hexanoyl-ACPmalonyl-[acyl-carrier-protein] C-acyltransferase (decarboxylating), EC 2.3.1.41
   2-methylbutanoyl-ACP,2-methylbutyryl-ACP + H+ + Malonyl-[acyl-carrier protein] => 4-methyl-3-oxo-hexanoyl-ACP + acyl carrier protein + CO2  (cytosol)
   Genes: KC3_RS0107615 and KC3_RS0107590

32. 4-methyl-3-oxo-hexanoyl-ACPNADP+ oxidoreductase, EC 1.1.1.100
   4-methyl-3-oxo-hexanoyl-ACP + H+ + NADPH <=> 4-methyl-3-hydroxy-hexanoyl-ACP + NADP+  (cytosol)
   Genes: KC3_RS0107595

33. 4-methyl-3-hydroxy-hexanoyl-ACP hydro-lyase, EC 4.2.1.59
   4-methyl-3-hydroxy-hexanoyl-ACP => 4-methyl-trans-hex-2-enoyl-ACP + H2O  (cytosol)

34. 4mthex2eACP[c][e]:nad[c]P+ oxidoreductase (A-specific), EC 1.3.1.10
   4-methyl-trans-hex-2-enoyl-ACP + H+ + NADPH => 4-methyl-hexanoyl-ACP + NADP+  (cytosol)

35. 4-methyl-hexanoyl-ACPmalonyl-[acyl-carrier-protein] C-acyltransferase (decarboxylating), EC 2.3.1.41
   4-methyl-hexanoyl-ACP + H+ + Malonyl-[acyl-carrier protein] => 6-methyl-3-oxo-octanoyl-ACP + acyl carrier protein + CO2  (cytosol)
   Genes: KC3_RS0107590 and KC3_RS0107615

36. 6-methyl-3-oxo-octanoyl-ACPNADP+ oxidoreductase, EC 1.1.1.100
   6-methyl-3-oxo-octanoyl-ACP + H+ + NADPH <=> 6-methyl-3-hydroxy-octanoyl-ACP + NADP+  (cytosol)
   Genes: KC3_RS0107595

37. 6-methyl-3-hydroxy-octanoyl-ACP hydro-lyase, EC 4.2.1.59
   6-methyl-3-hydroxy-octanoyl-ACP => 6-methyl-trans-oct-2-enoyl-ACP + H2O  (cytosol)

38. 6mtoct2eACP[c][e]:nad[c]P+ oxidoreductase (A-specific), EC 1.3.1.10
   6-methyl-trans-oct-2-enoyl-ACP + H+ + NADPH => 6-methyl-octanoyl-ACP + NADP+  (cytosol)

39. 6-methyl-octanoyl-ACPmalonyl-[acyl-carrier-protein] C-acyltransferase (decarboxylating), EC 2.3.1.41
   6-methyl-octanoyl-ACP + H+ + Malonyl-[acyl-carrier protein] => 8-methyl-3-oxo-decanoyl-ACP + acyl carrier protein + CO2  (cytosol)
   Genes: KC3_RS0107590 and KC3_RS0107615

40. 8-methyl-3-oxo-decanoyl-ACPNADP+ oxidoreductase, EC 1.1.1.100
   8-methyl-3-oxo-decanoyl-ACP + H+ + NADPH <=> 8-methyl-3-hydroxy-decanoyl-ACP + NADP+  (cytosol)
   Genes: KC3_RS0107595

41. 8-methyl-3-hydroxy-decanoyl-ACP hydro-lyase, EC 4.2.1.59
   8-methyl-3-hydroxy-decanoyl-ACP => 8-methyl-trans-dec-2-enoyl-ACP + H2O  (cytosol)

42. 8-methyl-trans-dec-2-enoyl-ACPNAD+ oxidoreductase (A-specific), EC 1.3.1.9
   8-methyl-trans-dec-2-enoyl-ACP + H+ + NADH => 8-methyl-decanoyl-ACP + NAD+  (cytosol)

43. 8-methyl-decanoyl-ACPmalonyl-[acyl-carrier-protein] C-acyltransferase (decarboxylating), EC 2.3.1.41
   8-methyl-decanoyl-ACP + H+ + Malonyl-[acyl-carrier protein] => 10-methyl-3-oxo-dodecanoyl-ACP + acyl carrier protein + CO2  (cytosol)
   Genes: KC3_RS0107590 and KC3_RS0107615

44. 10-methyl-3-oxo-dodecanoyl-ACPNADP+ oxidoreductase, EC 1.1.1.100
   10-methyl-3-oxo-dodecanoyl-ACP + H+ + NADPH <=> 10-methyl-3-hydroxy-dodecanoyl-ACP + NADP+  (cytosol)
   Genes: KC3_RS0107595

45. 10-methyl-3-hydroxy-dodecanoyl-ACP hydro-lyase, EC 4.2.1.59
   10-methyl-3-hydroxy-dodecanoyl-ACP => 10-methyl-trans-dodec-2-enoyl-ACP + H2O  (cytosol)

46. 10-methyl-trans-dodec-2-enoyl-ACPNAD+ oxidoreductase (A-specific), EC 1.3.1.9
   10-methyl-trans-dodec-2-enoyl-ACP + H+ + NADH => 10-methyl-dodecanoyl-ACP + NAD+  (cytosol)

47. 10-methyl-dodecanoyl-ACPmalonyl-[acyl-carrier-protein] C-acyltransferase (decarboxylating), EC 2.3.1.41
   10-methyl-dodecanoyl-ACP + H+ + Malonyl-[acyl-carrier protein] => 12-methyl-3-oxo-tetra-decanoyl-ACP + acyl carrier protein + CO2  (cytosol)
   Genes: KC3_RS0107615 and KC3_RS0107590

48. 12-methyl-3-oxo-tetra-decanoyl-ACPNADP+ oxidoreductase, EC 1.1.1.100
   12-methyl-3-oxo-tetra-decanoyl-ACP + H+ + NADPH <=> 12-methyl-3-hydroxy-tetra-decanoyl-ACP + NADP+  (cytosol)
   Genes: KC3_RS0107595

49. 12-methyl-3-hydroxy-tetra-decanoyl-ACP hydro-lyase, EC 4.2.1.59
   12-methyl-3-hydroxy-tetra-decanoyl-ACP => 12-methyl-trans-tetra-dec-2-enoyl-ACP + H2O  (cytosol)

50. 12-methyl-trans-tetra-dec-2-enoyl-ACPNAD+ oxidoreductase (A-specific), EC 1.3.1.9
   12-methyl-trans-tetra-dec-2-enoyl-ACP + H+ + NADH => 12-methyl-tetra-decanoyl-ACP + NAD+  (cytosol)

51. 12-methyl-tetra-decanoyl-ACPmalonyl-[acyl-carrier-protein] C-acyltransferase (decarboxylating), EC 2.3.1.41
   12-methyl-tetra-decanoyl-ACP + H+ + Malonyl-[acyl-carrier protein] => 14-methyl-3-oxo-hexa-decanoyl-ACP + acyl carrier protein + CO2  (cytosol)
   Genes: KC3_RS0107590 and KC3_RS0107615

52. 14-methyl-3-oxo-hexa-decanoyl-ACPNADP+ oxidoreductase, EC 1.1.1.100
   14-methyl-3-oxo-hexa-decanoyl-ACP + H+ + NADPH <=> 14-methyl-3-hydroxy-hexa-decanoyl-ACP + NADP+  (cytosol)
   Genes: KC3_RS0107595

53. 14-methyl-3-hydroxy-hexa-decanoyl-ACP hydro-lyase, EC 4.2.1.59
   14-methyl-3-hydroxy-hexa-decanoyl-ACP => 14-methyl-trans-hexa-dec-2-enoyl-ACP + H2O  (cytosol)

54. 14-methyl-trans-hexa-dec-2-enoyl-ACPNAD+ oxidoreductase (A-specific), EC 1.3.1.9
   14-methyl-trans-hexa-dec-2-enoyl-ACP + H+ + NADH => 14-methyl-hexa-decanoyl-ACP + NAD+  (cytosol)

55. 4-methyl-pentanoyl-ACPmalonyl-[acyl-carrier-protein] C-acyltransferase (decarboxylating), EC 2.3.1.41
   4-methyl-pentanoyl-ACP + H+ + Malonyl-[acyl-carrier protein] => 6-methyl-3-oxo-heptanoyl-ACP + acyl carrier protein + CO2  (cytosol)
   Genes: KC3_RS0107590 and KC3_RS0107615

56. 6-methyl-3-oxo-heptanoyl-ACPNADP+ oxidoreductase, EC 1.1.1.100
   6-methyl-3-oxo-heptanoyl-ACP + H+ + NADPH <=> 6-methyl-3-hydroxy-heptanoyl-ACP + NADP+  (cytosol)
   Genes: KC3_RS0107595

57. 6-methyl-heptanoyl-ACPmalonyl-[acyl-carrier-protein] C-acyltransferase (decarboxylating), EC 2.3.1.41
   6-methyl-heptanoyl-ACP + H+ + Malonyl-[acyl-carrier protein] => 8-methyl-3-oxo-nonanoyl-ACP + acyl carrier protein + CO2  (cytosol)
   Genes: KC3_RS0107615 and KC3_RS0107590

58. 8-methyl-3-oxo-nonanoyl-ACPNADP+ oxidoreductase, EC 1.1.1.100
   8-methyl-3-oxo-nonanoyl-ACP + H+ + NADPH <=> 8-methyl-3-hydroxy-nonanoyl-ACP + NADP+  (cytosol)
   Genes: KC3_RS0107595

59. 8-methyl-nonanoyl-ACPmalonyl-[acyl-carrier-protein] C-acyltransferase (decarboxylating), EC 2.3.1.41
   8-methyl-nonanoyl-ACP + H+ + Malonyl-[acyl-carrier protein] => 10-methyl-3-oxo-undecanoyl-ACP + acyl carrier protein + CO2  (cytosol)
   Genes: KC3_RS0107590 and KC3_RS0107615

60. 10-methyl-3-oxo-undecanoyl-ACPNADP+ oxidoreductase, EC 1.1.1.100
   10-methyl-3-oxo-undecanoyl-ACP + H+ + NADPH <=> 10-methyl-3-hydroxy-undecanoyl-ACP + NADP+  (cytosol)
   Genes: KC3_RS0107595

61. 3-hydroxyacyl-CoA dehydratase (3-hydroxybutanoyl-CoA), EC 4.2.1.17
   (S)-3-hydroxybutanoyl-CoA(4-) <=> crotonoyl-CoA(4-) + H2O  (cytosol)
   Genes: WP_002266868.1

62. 3-hydroxyacyl-CoA dehydratase (3-hydroxyisobutyryl-CoA), EC 4.2.1.17
   2-Methylprop-2-enoyl-CoA + H2O => (S)-3-Hydroxyisobutyryl-CoA  (cytosol)
   Genes: WP_002266868.1

63. 3-hydroxyacyl-CoA dehydratase (3-hydroxyoctanoyl-CoA), EC 4.2.1.17
   (S)-3-Hydroxyoctanoyl-CoA <=> H2O + trans-Oct-2-enoyl-CoA  (cytosol)
   Genes: WP_002266868.1

64. 3-hydroxyacyl-CoA dehydratase (3-hydroxydecanoyl-CoA), EC 4.2.1.17
   (S)-3-Hydroxydecanoyl-CoA <=> trans-Dec-2-enoyl-CoA + H2O  (cytosol)
   Genes: WP_002266868.1

65. 3-hydroxyacyl-CoA dehydratase (3-hydroxydodecanoyl-CoA), EC 4.2.1.17
   (S)-3-Hydroxydodecanoyl-CoA <=> trans-Dodec-2-enoyl-CoA + H2O  (cytosol)
   Genes: WP_002266868.1

66. 3-hydroxyacyl-CoA dehydratase (3-hydroxytetradecanoyl-CoA), EC 4.2.1.17
   (S)-3-Hydroxytetradecanoyl-CoA <=> H2O + trans-Tetradec-2-enoyl-CoA  (cytosol)
   Genes: WP_002266868.1

67. 3-hydroxyacyl-CoA dehydratase (3-hydroxyhexadecanoyl-CoA), EC 4.2.1.17
   (S)-3-Hydroxyhexadecanoyl-CoA <=> H2O + trans-Hexadec-2-enoyl-CoA  (cytosol)
   Genes: WP_002266868.1

68. 2-Methylprop-2-enoyl-CoA (2-Methylbut-2-enoyl-CoA), EC 4.2.1.17
   2-methylcrotonoyl-CoA(4-) + H2O <=> (2S,3S)-3-hydroxy-2-methylbutanoyl-CoA(4-)  (cytosol)
   Genes: WP_002266868.1

69. Fatty-Acid- Coenzyme A Ligase (Tetradecanoate), EC 6.2.1.3
   ATP + CoA + tetradecanoate (n-C14:0) => AMP + Diphosphate + Tetradecanoyl-CoA (n-C14:0CoA)  (cytosol)
   Genes: KC3_RS0105900

70. C160 Fatty Acid Activation, EC 6.2.1.3
   ATP + CoA + Hexadecanoate (n-C16:0) => AMP + Palmitoyl-CoA (n-C16:0CoA) + Diphosphate  (cytosol)
   Genes: KC3_RS0105900

71. Fatty-Acid- Coenzyme A Ligase (Hexadecenoate)
   ATP + CoA + Hexadecenoate (n-C16:1) <=> AMP + Hexadecenoyl-CoA (n-C16:1CoA) + Diphosphate  (cytosol)
   Genes: KC3_RS0105900

72. C180 Fatty Acid Activation, EC 6.2.1.3
   ATP + CoA + octadecanoate (n-C18:0) => AMP + Diphosphate + Stearoyl-CoA (n-C18:0CoA)  (cytosol)
   Genes: KC3_RS0105900

73. C181 Fatty Acid Activation, EC 6.2.1.3
   ATP + CoA + octadecenoate (n-C18:1) => AMP + Octadecenoyl-CoA (n-C18:1CoA) + Diphosphate  (cytosol)
   Genes: KC3_RS0105900

74. fatty-acid--CoA ligase (ANTEISO15), EC 6.2.1.3
   ATP + CoA + Fatty acid (Anteiso-C15:0) <=> fa4coa,Anteiso-C15:0 CoA Anteisopentadecanoyl-CoA + AMP + Diphosphate  (cytosol)
   Genes: KC3_RS0105900

75. fatty-acid--CoA ligase (ANTEISO17), EC 6.2.1.3
   ATP + CoA + Fatty acid (Anteiso-C17:0) <=> fa12coa,Anteiso-C17:0 CoA Anteisoheptadecanoyl-CoA + AMP + Diphosphate  (cytosol)
   Genes: KC3_RS0105900

76. fatty-acid--CoA ligase (ISO14), EC 6.2.1.3
   ATP + CoA + Fatty acid (Iso-C14:0) <=> AMP + fa1coa,Iso-C14:0 CoA Isotetradecanoyl-CoA + Diphosphate  (cytosol)
   Genes: KC3_RS0105900

77. fatty-acid--CoA ligase (ISO15), EC 6.2.1.3
   ATP + CoA + Fatty acid (Iso-C15:0) <=> AMP + fa3coa,Iso-C15:0 CoA Isopentadecanoyl-CoA + Diphosphate  (cytosol)
   Genes: KC3_RS0105900

78. fatty-acid--CoA ligase (ISO16), EC 6.2.1.3
   ATP + CoA + Fatty acid (iso-C16:0) <=> AMP + fa6coa,Iso-C16:0 CoA Isohexadecanoyl-CoA + Diphosphate  (cytosol)
   Genes: KC3_RS0105900

79. fatty-acid--CoA ligase (ISO17), EC 6.2.1.3
   ATP + CoA + Fatty acid (Iso-C17:0) <=> AMP + fa11coa, Iso-C17:0 CoA Isoheptadecanoyl-CoA + Diphosphate  (cytosol)
   Genes: KC3_RS0105900

80. beta-ketoacyl-ACP synthase, EC 2.3.1.41
   Acetyl-ACP + H+ + Malonyl-[acyl-carrier protein] => acyl carrier protein + Acetoacetyl-ACP + CO2  (cytosol)
   Genes: KC3_RS0107615 and KC3_RS0107590

81. 3-oxoacyl-[acyl-carrier-protein] reductase (n-C4:0), EC 1.1.1.100
   Acetoacetyl-ACP + H+ + NADPH <=> (3R)-3-Hydroxyacyl-[acyl-carrier protein] + NADP+  (cytosol)
   Genes: KC3_RS0107595

82. 3-hydroxyacyl-[acyl-carrier-protein] dehydratase (n-C4:0), EC 4.2.1.59
   (3R)-3-Hydroxyacyl-[acyl-carrier protein] => But-2-enoyl-[acyl-carrier protein] + H2O  (cytosol)

83. enoyl-[acyl-carrier-protein] reductase (NADH) (n-C4:0), EC 1.3.1.9
   But-2-enoyl-[acyl-carrier protein] + H+ + NADH => Butyryl-ACP (n-C4:0ACP) + NAD+  (cytosol)

84. 3-oxoacyl-[acyl-carrier-protein] synthase (n-C6:0), EC 2.3.1.41
   Butyryl-ACP (n-C4:0ACP) + H+ + Malonyl-[acyl-carrier protein] => 3-Oxohexanoyl-[acyl-carrier protein] + acyl carrier protein + CO2  (cytosol)
   Genes: KC3_RS0107615 and KC3_RS0107590

85. 3-oxoacyl-[acyl-carrier-protein] reductase (n-C6:0), EC 1.1.1.100
   3-Oxohexanoyl-[acyl-carrier protein] + H+ + NADPH <=> (R)-3-Hydroxyhexanoyl-[acyl-carrier protein] + NADP+  (cytosol)
   Genes: KC3_RS0107595

86. 3-hydroxyacyl-[acyl-carrier-protein] dehydratase (n-C6:0), EC 4.2.1.59
   (R)-3-Hydroxyhexanoyl-[acyl-carrier protein] => H2O + trans-Hex-2-enoyl-[acyl-carrier protein]  (cytosol)

87. enoyl-[acyl-carrier-protein] reductase (NADH) (n-C6:0), EC 1.3.1.9
   H+ + NADH + trans-Hex-2-enoyl-[acyl-carrier protein] => Hexanoyl-ACP (n-C6:0ACP) + NAD+  (cytosol)

88. 3-oxoacyl-[acyl-carrier-protein] synthase (n-C8:0), EC 2.3.1.41
   H+ + Hexanoyl-ACP (n-C6:0ACP) + Malonyl-[acyl-carrier protein] => 3-Oxooctanoyl-[acyl-carrier protein] + acyl carrier protein + CO2  (cytosol)
   Genes: KC3_RS0107590 and KC3_RS0107615

89. 3-oxoacyl-[acyl-carrier-protein] reductase (n-C8:0), EC 1.1.1.100
   3-Oxooctanoyl-[acyl-carrier protein] + H+ + NADPH <=> (R)-3-Hydroxyoctanoyl-[acyl-carrier protein] + NADP+  (cytosol)
   Genes: KC3_RS0107595

90. 3-hydroxyacyl-[acyl-carrier-protein] dehydratase (n-C8:0), EC 4.2.1.59
   (R)-3-Hydroxyoctanoyl-[acyl-carrier protein] => H2O + trans-Oct-2-enoyl-[acyl-carrier protein]  (cytosol)

91. enoyl-[acyl-carrier-protein] reductase (NADH) (n-C8:0), EC 1.3.1.9
   H+ + NADH + trans-Oct-2-enoyl-[acyl-carrier protein] => NAD+ + Octanoyl-ACP (n-C8:0ACP)  (cytosol)

92. 3-oxoacyl-[acyl-carrier-protein] synthase (n-C10:0), EC 2.3.1.41
   H+ + Malonyl-[acyl-carrier protein] + Octanoyl-ACP (n-C8:0ACP) => 3-Oxodecanoyl-[acyl-carrier protein] + acyl carrier protein + CO2  (cytosol)
   Genes: KC3_RS0107615 and KC3_RS0107590

93. 3-oxoacyl-[acyl-carrier-protein] reductase (n-C10:0), EC 1.1.1.100
   3-Oxodecanoyl-[acyl-carrier protein] + H+ + NADPH <=> (R)-3-Hydroxydecanoyl-[acyl-carrier protein] + NADP+  (cytosol)
   Genes: KC3_RS0107595

94. 3-hydroxyacyl-[acyl-carrier-protein] dehydratase (n-C10:0), EC 4.2.1.59
   (R)-3-Hydroxydecanoyl-[acyl-carrier protein] => H2O + trans-Dec-2-enoyl-[acyl-carrier protein]  (cytosol)

95. enoyl-[acyl-carrier-protein] reductase (NADH) (n-C10:0), EC 1.3.1.9
   H+ + NADH + trans-Dec-2-enoyl-[acyl-carrier protein] => Decanoyl-ACP (n-C10:0ACP) + NAD+  (cytosol)

96. 3-oxoacyl-[acyl-carrier-protein] synthase (n-C12:0), EC 2.3.1.41
   Decanoyl-ACP (n-C10:0ACP) + H+ + Malonyl-[acyl-carrier protein] => 3-Oxododecanoyl-[acyl-carrier protein] + acyl carrier protein + CO2  (cytosol)
   Genes: KC3_RS0107615 and KC3_RS0107590

97. 3-oxoacyl-[acyl-carrier-protein] reductase (n-C12:0), EC 1.1.1.100
   3-Oxododecanoyl-[acyl-carrier protein] + H+ + NADPH <=> (R)-3-Hydroxydodecanoyl-[acyl-carrier protein] + NADP+  (cytosol)
   Genes: KC3_RS0107595

98. 3-hydroxyacyl-[acyl-carrier-protein] dehydratase (n-C12:0), EC 4.2.1.59
   (R)-3-Hydroxydodecanoyl-[acyl-carrier protein] => H2O + trans-Dodec-2-enoyl-[acyl-carrier protein]  (cytosol)

99. enoyl-[acyl-carrier-protein] reductase (NADH) (n-C12:0), EC 1.3.1.9
   H+ + NADH + trans-Dodec-2-enoyl-[acyl-carrier protein] => Dodecanoyl-ACP (n-C12:0ACP) + NAD+  (cytosol)

100. 3-oxoacyl-[acyl-carrier-protein] synthase (n-C14:0), EC 2.3.1.41
   Dodecanoyl-ACP (n-C12:0ACP) + H+ + Malonyl-[acyl-carrier protein] => 3-Oxotetradecanoyl-[acyl-carrier protein] + acyl carrier protein + CO2  (cytosol)
   Genes: KC3_RS0107590 and KC3_RS0107615

101. 3-oxoacyl-[acyl-carrier-protein] reductase (n-C14:0), EC 1.1.1.100
   3-Oxotetradecanoyl-[acyl-carrier protein] + H+ + NADPH <=> (R)-3-Hydroxytetradecanoyl-[acyl-carrier protein] + NADP+  (cytosol)
   Genes: KC3_RS0107595

102. 3-hydroxyacyl-[acyl-carrier-protein] dehydratase (n-C14:0), EC 4.2.1.59
   (R)-3-Hydroxytetradecanoyl-[acyl-carrier protein] => H2O + trans-Tetradec-2-enoyl-[acyl-carrier protein]  (cytosol)

103. enoyl-[acyl-carrier-protein] reductase (NADH) (n-C14:0), EC 1.3.1.9
   H+ + NADH + trans-Tetradec-2-enoyl-[acyl-carrier protein] => Myristoyl-ACP (n-C14:0ACP) + NAD+  (cytosol)

104. 3-oxoacyl-[acyl-carrier-protein] synthase (n-C16:0), EC 2.3.1.41
   H+ + Malonyl-[acyl-carrier protein] + Myristoyl-ACP (n-C14:0ACP) => 3-Oxohexadecanoyl-[acyl-carrier protein] + acyl carrier protein + CO2  (cytosol)
   Genes: KC3_RS0107615 and KC3_RS0107590

105. 3-oxoacyl-[acyl-carrier-protein] reductase (n-C16:0), EC 1.1.1.100
   3-Oxohexadecanoyl-[acyl-carrier protein] + H+ + NADPH <=> R-3-hydroxypalmitoyl-[acyl-carrier protein] + NADP+  (cytosol)
   Genes: KC3_RS0107595

106. 3-hydroxyacyl-[acyl-carrier-protein] dehydratase (n-C16:0), EC 4.2.1.59
   R-3-hydroxypalmitoyl-[acyl-carrier protein] => H2O + trans-Hexadec-2-enoyl-[acyl-carrier protein]  (cytosol)

107. enoyl-[acyl-carrier-protein] reductase (NADH) (n-C16:0), EC 1.3.1.9
   H+ + NADH + trans-Hexadec-2-enoyl-[acyl-carrier protein] => NAD+ + Palmitoyl-ACP (n-C16:0ACP)  (cytosol)

108. 3-oxoacyl-[acyl-carrier-protein] synthase (n-C18:0), EC 2.3.1.41
   H+ + Malonyl-[acyl-carrier protein] + Palmitoyl-ACP (n-C16:0ACP) => 3-Oxooctadecanoyl-[acyl-carrier protein] + acyl carrier protein + CO2  (cytosol)
   Genes: KC3_RS0107590 and KC3_RS0107615

109. 3-oxoacyl-[acyl-carrier-protein] reductase (n-C18:0), EC 1.1.1.100
   3-Oxooctadecanoyl-[acyl-carrier protein] + H+ + NADPH <=> (R)-3-Hydroxyoctadecanoyl-[acyl-carrier protein] + NADP+  (cytosol)
   Genes: KC3_RS0107595

110. 3-hydroxyacyl-[acyl-carrier-protein] dehydratase (n-C18:0), EC 4.2.1.59
   (R)-3-Hydroxyoctadecanoyl-[acyl-carrier protein] => H2O + trans-octadec-2-enoyl-[acyl-carrier protein]  (cytosol)

111. enoyl-[acyl-carrier-protein] reductase (NADH) (n-C18:0), EC 1.3.1.9
   H+ + NADH + trans-octadec-2-enoyl-[acyl-carrier protein] => NAD+ + Octadecanoyl-ACP (n-C18:0ACP)  (cytosol)

112. Palmitoyl Coenzyme A Hydrolase
   docosanoylcoa + H2O <=> CoA + Behenic acid + H+  (cytosol)
   Genes: KC3_RS0100480 or WP_002265175.1

113. Palmitoyl Coenzyme A Hydrolase, EC 3.1.2.2
   H2O + tetracosanoyl-CoA (n-C24:0CoA) <=> CoA + H+ + lignocerate  (cytosol)
   Genes: WP_002265175.1 or KC3_RS0100480

114. RE3237
   H2O + nervonyl coenzyme A <=> CoA + H+ + nervonate  (cytosol)
   Genes: WP_002265175.1 or KC3_RS0100480

115. RE3238
   11-cis-eicosenoyl-CoA + H2O <=> Eicosenoic acid + CoA + H+  (cytosol)
   Genes: KC3_RS0100480 or WP_002265175.1

116. RE3239
   cis-13-docosenoyl-CoA + H2O <=> CoA + docosenoic acid (C22:1) + H+  (cytosol)
   Genes: WP_002265175.1 or KC3_RS0100480

Subsystem: Fatty acid synthesis